Lactobacillus sp. UMNPBX19 (Tjmoutinho/Lactobacillus), a genome-scale metabolic model of Lactobacillus sp. UMNPBX19: subsystems with one or two reactions
The model file names no subsystems; reactions are grouped by the subsystem or pathway that their identifiers have in BiGG, VMH, KEGG or MetaCyc, so a group may be only a fragment of its pathway.

S-adenosyl-L-methionine cycle I
- S-Ribosylhomocysteine → Homocysteine + 4-5-dihydroxy-2-3-pentanedione in the cytosol. S-ribosylhomocysteine lyase (EC 4.4.1.21), encoded by 2042028_._3_._peg_._247.

Methane metabolism
- ATP + D-fructose-6-phosphate ⇌ ADP + H+ + D-fructose-1,6-bisphosphate in the cytosol. ATP:D-fructose-6-phosphate 1-phosphotransferase (EC 2.7.1.11), encoded by 2042028_._3_._peg_._1498 or (2042028_._3_._peg_._309 or 2042028_._3_._peg_._310).
- D-fructose-1,6-bisphosphate ⇌ Glycerone-phosphate + Glyceraldehyde3-phosphate in the cytosol. D-fructose-1,6-bisphosphate D-glyceraldehyde-3-phosphate-lyase (glycerone-phosphate-forming) (EC 4.1.2.13), encoded by 2042028_._3_._peg_._1180.

Citrate cycle (TCA cycle)
- ATP + CoA + Citrate ⇌ ADP + Phosphate + Acetyl-CoA + Oxaloacetate in the cytosol. acetyl-CoA:oxaloacetate C-acetyltransferase [(pro-S)-carboxymethyl-forming, ADP-phosphorylating] (EC 2.3.3.8), encoded by 2042028_._3_._peg_._712.
- L-Malate ⇌ H2O + Fumarate in the cytosol. (S)-malate hydro-lyase (fumarate-forming) (EC 4.2.1.2), encoded by 2042028_._3_._peg_._862.

(aminomethyl)phosphonate degradation
- H2O + PPi → 2 Phosphate + H+ in the cytosol. diphosphate phosphohydrolase (EC 3.6.1.1), encoded by 2042028_._3_._peg_._1975.

beta-Alanine metabolism
- H2O + N-Acetyl-beta-alanine ⇌ Acetate + beta-Alanine in the cytosol. N-Acetyl-beta-alanine amidohydrolase (EC 3.5.1.21), encoded by 2042028_._3_._peg_._1048.

Phosphonate and phosphinate metabolism
- CTP + Ciliatine ⇌ PPi + H+ + CMPciliatine in the cytosol. CTP:ethanolamine-phosphate cytidylyltransferase (EC 2.7.7.14), encoded by 2042028_._3_._peg_._1646.

Taurine and hypotaurine metabolism
- ATP + Acetate ⇌ ADP + Acetylphosphate in the cytosol. ATP:acetate phosphotransferase (EC 2.7.2.1, 2.7.2.15), encoded by 2042028_._3_._peg_._493 or 2042028_._3_._peg_._713.
- Phosphate + Acetyl-CoA ⇌ CoA + Acetylphosphate in the cytosol. acetyl-CoA:phosphate acetyltransferase (EC 2.3.1.8), encoded by 2042028_._3_._peg_._741.

pyruvate fermentation to opines
- H2O + NAD + beta-Alanopine ⇌ NADH + Pyruvate + H+ + beta-Alanine in the cytosol. N-(D-1-carboxyethyl)-beta-alanine:NAD+ oxidoreductase (beta-alanine-forming) (EC 1.5.1.26), encoded by 2042028_._3_._peg_._1209.

Phenylalanine metabolism
- NAD + CoA + Acetaldehyde ⇌ NADH + Acetyl-CoA + H+ in the cytosol. acetaldehyde:NAD+ oxidoreductase (CoA-acetylating) (EC 1.2.1.10), encoded by 2042028_._3_._peg_._1672.
- L-Phenylalanine + H+ → CO2 + Phenethylamine in the cytosol. L-phenylalanine carboxy-lyase (phenylethylamine-forming) (EC 4.1.1.28, 4.1.1.53), encoded by 2042028_._3_._peg_._113.

Fatty Acid Degradation
- 2 Acetyl-CoA ⇌ CoA + Acetoacetyl-CoA in the cytosol. Acetyl-CoA:acetyl-CoA C-acetyltransferase (EC 2.3.1.9), encoded by 2042028_._3_._peg_._1617 or 2042028_._3_._peg_._1617.
- NAD + 1-Alcohol ⇌ NADH + H+ + RCHO in the cytosol. primary_alcohol:NAD+ oxidoreductase (EC 1.1.1.1, 1.1.1.71), encoded by 2042028_._3_._peg_._1672.

L-proline biosynthesis II (from arginine)
- H2O + 2 H+ + Citrulline ⇌ CO2 + NH3 + Ornithine in the cytosol. L-Citrulline N5-carbamoyldihydrolase (EC 3.5.1.20), encoded by 2042028_._3_._peg_._1117 or 2042028_._3_._peg_._1217.

poly(ribitol phosphate) wall teichoic acid biosynthesis I (B. subtilis)
- UDP-N-acetyl-D-mannosamine + Undecaprenyl diphospho N-acetyl-glucosamine ⇌ UDP + N-Acetyl-beta-D-mannosaminyl-1,4-N-acetyl-D- glucosaminyldiphosphoundecaprenol in the cytosol. UDP-N-acetyl-D-mannosamine:N-acetyl-beta-D-glucosaminyldiphosphoundecaprenol beta-1,4-N-acetylmannosaminyltransferase (EC 2.4.1.187), encoded by 2042028_._3_._peg_._1698.

Steroid biosynthesis
- S-Adenosyl-L-methionine + Cycloartenol ⇌ S-Adenosyl-homocysteine + H+ + 24-Methylenecycloartanol in the cytosol. rxn07312 (EC 2.1.1.41), encoded by 2042028_._3_._peg_._1208.
- S-Adenosyl-L-methionine + Zymosterol ⇌ S-Adenosyl-homocysteine + H+ + Fecosterol in the cytosol. S-Adenosyl-L-methionine:zymosterol C-methyltransferase (EC 2.1.1.41), encoded by 2042028_._3_._peg_._1208.

fructan biosynthesis
- 2 Sucrose ⇌ D-Glucose + 1F-beta-D-Fructosylsucrose in the cytosol. sucrose:sucrose 1'-beta-D-fructosyltransferase (EC 2.4.1.99), encoded by 2042028_._3_._peg_._1701.

glycerol degradation I
- Glycerol [cytosol] ⇌ Glycerol [extracellular]. glycerol transport in/out via diffusion reversible, encoded by 2042028_._3_._peg_._1199.

citrate lyase activation
- ATP + Dephospho-CoA ⇌ Adenine + 2'-(5''-triphosphoribosyl)-3'-dephospho-CoA in the cytosol. ATP:3'-dephospho-CoA 5-triphosphoribosyltransferase (EC 2.4.2.52, 2.7.8.25), encoded by 2042028_._3_._peg_._689.

Inositol phosphate metabolism
- ATP + Inositol 1,3,4,6-tetrakisphosphate ⇌ ADP + Inositol 1,3,4,5,6-pentakisphosphate in the cytosol. ATP:1D-myo-inositol-1,3,4,6-tetrakisphosphate 5-phosphotransferase (EC 2.7.1.140), encoded by 2042028_._3_._peg_._1014.

Clavulanic acid biosynthesis
- L-Arginine + Glyceraldehyde3-phosphate ⇌ Phosphate + H+ + L-N2-(2-Carboxyethyl)arginine in the cytosol. rxn03762 (EC 2.5.1.66), encoded by 2042028_._3_._peg_._181.

Riboflavin metabolism
- ATP + Riboflavin ⇌ ADP + FMN + H+ in the cytosol. ATP:riboflavin 5'-phosphotransferase (EC 2.7.1.26), encoded by 2042028_._3_._peg_._1770 and 2042028_._3_._peg_._1770.
- ATP + FMN → PPi + FAD in the cytosol. ATP:FMN adenylyltransferase (EC 2.7.7.2), encoded by 2042028_._3_._peg_._1770 and 2042028_._3_._peg_._1770.

Carbon fixation in photosynthetic organisms
- Sedoheptulose 1,7-bisphosphate ⇌ Glycerone-phosphate + D-Erythrose4-phosphate in the cytosol. Sedoheptulose 1,7-bisphosphate D-glyceraldehyde-3-phosphate-lyase (EC 4.1.2.-, 4.1.2.13), encoded by 2042028_._3_._peg_._1180.
- Phosphate + D-fructose-6-phosphate → H2O + Acetylphosphate + D-Erythrose4-phosphate in the cytosol. D-fructose-6-phosphate D-erythrose-4-phosphate-lyase (adding phosphate; acetyl-phosphate-forming) (EC 4.1.2.22), encoded by 2042028_._3_._peg_._512.

Synthesis and degradation of ketone bodies
- H2O + Acetyl-CoA + Acetoacetyl-CoA → CoA + H+ + HMG-CoA in the cytosol. acetyl-CoA:acetoacetyl-CoA C-acetyltransferase (thioester-hydrolysing, carboxymethyl-forming) (EC 2.3.3.10, 4.1.3.5), encoded by 2042028_._3_._peg_._1615.

Ether lipid metabolism
- CMP + 2 H+ + Plasmenylethanolamine ⇌ CDPethanolamine + 1-Alkenyl-2-acylglycerol in the cytosol. rxn07261 (EC 2.7.8.1), encoded by 2042028_._3_._peg_._649.
- CDPethanolamine + 1-Alkyl-2-acylglycerol ⇌ CMP + 2 H+ + 1-Alkyl-2-acylglycerophosphoethanolamine in the cytosol. CDPethanolamine:1-alkyl-2-acylglycerol ethanolaminephosphotransferase (EC 2.7.8.1), encoded by 2042028_._3_._peg_._649.

succinoglycan biosynthesis
- UDP-galactose + Undecaprenylphosphate ⇌ UMP + alpha-D-Galactosyl-diphosphoundecaprenol in the cytosol. UDP galactose:undecaprenyl-phosphate galactose phosphotransferase (EC 2.7.8.6), encoded by 2042028_._3_._peg_._591.

Lysine degradation
- 2-Oxo-6-aminocaproate → H2O + H+ + delta1-Piperideine-2-carboxylate in the cytosol. 6-Amino-2-oxohexanoate cyclation, no gene assigned.

Chloroalkane and chloroalkene degradation
- NAD + trans-3-Chloro-2-propene-1-ol ⇌ NADH + H+ + 3-Chloroallyl aldehyde in the cytosol. trans-3-Chloro-2-propene-1-ol:NAD+ oxidoreductase (EC 1.1.1.1), encoded by 2042028_._3_._peg_._1672.
- NAD + cis-3-Chloro-2-propene-1-ol ⇌ NADH + H+ + cis-3-Chloroallyl aldehyde in the cytosol. cis-3-Chloro-2-propene-1-ol:NAD+ oxidoreductase (EC 1.1.1.1), encoded by 2042028_._3_._peg_._1672.

Flavone and flavonol biosynthesis
- S-Adenosyl-L-methionine + Apigenin ⇌ S-Adenosyl-homocysteine + H+ + Acacetin in the cytosol. S-Adenosyl-L-methionine:5,7,4'-trihydroxyflavone 4'-O-methyltransferase (EC 2.1.1.75), encoded by 2042028_._3_._peg_._1789.

Butanoate metabolism
- ACTN ⇌ (S)-Acetoin in the cytosol. (R)-Acetoin racemase (EC 5.1.2.4), encoded by 2042028_._3_._peg_._1822.

Streptomycin biosynthesis
- ATP + Streptomycin ⇌ ADP + Streptomycin 6-phosphate in the cytosol. ATP:streptomycin 6-phosphotransferase (EC 2.7.1.72), encoded by 2042028_._3_._peg_._309 or 2042028_._3_._peg_._310.
- NADP + dTDP-rhamnose ⇌ NADPH + H+ + dTDP-4-oxo-L-rhamnose in the cytosol. dTDP-6-deoxy-L-mannose:NADP+ 4-oxidoreductase (EC 1.1.1.133), encoded by 2042028_._3_._peg_._964 or 2042028_._3_._peg_._964.

rubber biosynthesis
- Isopentenyldiphosphate + Farnesyldiphosphate → PPi + H+ + trans,trans,cis-Geranylgeranyl diphosphate in the cytosol. Farnesyl diphosphate:Isopentenyl diphosphate farnesyl cistransferase (EC 2.5.1.-), encoded by 2042028_._3_._peg_._1782.

Nitrogen metabolism
- H2O + NADP + Nitrite ⇌ NADPH + H+ + Nitrate in the cytosol. nitrite:NADP+ oxidoreductase (EC 1.7.1.2, 1.7.1.3), encoded by 2042028_._3_._peg_._67.

sophoraflavanone G biosynthesis
- DMAPP + Leachianone G ⇌ PPi + H+ + Sophoraflavanone G in the cytosol. dimethylallyl-diphosphate:leachianone-G 2''-dimethylallyltransferase (EC 2.5.1.71), encoded by 2042028_._3_._peg_._1623 or 2042028_._3_._peg_._468.

Naphthalene degradation
- NAD + (2-Naphthyl)methanol ⇌ NADH + H+ + 2-Naphthaldehyde in the cytosol. (2-naphthyl)methanol:NAD+ oxidoreductase (EC 1.1.1.1), encoded by 2042028_._3_._peg_._1672.
- NAD + 1-Naphthalenemethanol ⇌ NADH + H+ + 1-Naphthaldehyde in the cytosol. 1-hydroxymethylnaphthalene:NAD+ oxidoreductase (EC 1.1.1.1), encoded by 2042028_._3_._peg_._1672.

heterolactic fermentation
- NAD + 6-Phospho-D-gluconate ⇌ NADH + CO2 + D-Ribulose5-phosphate in the cytosol. rxn11040 (EC 1.1.1.343, 1.1.1.44), encoded by 2042028_._3_._peg_._368.

ATP biosynthesis
- ADP [cytosol] + Phosphate [cytosol] + 4 H+ [extracellular] ⇌ H2O [cytosol] + ATP [cytosol] + 3 H+ [cytosol]. F(1)-ATPase (EC 3.6.3.14, 7.1.2.2), encoded by 2042028_._3_._peg_._681 and 2042028_._3_._peg_._682 and 2042028_._3_._peg_._683 and 2042028_._3_._peg_._684.

D-Alanine metabolism
- L-Alanine ⇌ D-Alanine in the cytosol. alanine racemase (EC 5.1.1.1), encoded by 2042028_._3_._peg_._1305 or 2042028_._3_._peg_._1878.
- ATP + 2 D-Alanine → ADP + Phosphate + H+ + Ala-Ala in the cytosol. D-AlanineD-Alanine ligase (ADP-forming) (EC 6.3.2.4), no gene assigned.

Lipopolysaccharide biosynthesis
- CTP + KDO → PPi + H+ + CMP-KDO in the cytosol. CTP:3-deoxy-D-manno-octulosonate cytidylyltransferase (EC 2.7.7.38), encoded by 2042028_._3_._peg_._1781.

superpathway of methylglyoxal degradation
- D-Lactate + Ubiquinone-8 → Pyruvate + Ubiquinol-8 in the cytosol. D-lactate dehydrogenase (EC 1.1.-.-, 1.1.2.4, 1.1.5.-), encoded by 2042028_._3_._peg_._1126.

aerobic respiration I (cytochrome c)
- NADH + H+ + Ubiquinone-8 → NAD + Ubiquinol-8 in the cytosol. dihydronicotinamide adenine dinucleotide-coenzyme Q reductase (EC 1.6.5.2, 1.6.5.3, 1.6.5.9), encoded by 2042028_._3_._peg_._108.

dibenzothiophene desulfurization
- H2O + 2'-Hydroxybiphenyl-2-sulfinate ⇌ Sulfite + 2-Biphenylol in the cytosol. 2'-hydroxybiphenyl-2-sulfinate sulfohydrolase (EC 3.13.1.3), encoded by 2042028_._3_._peg_._194.

lactose degradation II
- H2O + 3-Ketolactose ⇌ beta-D-Glucose + 3-Keto-beta-D-galactose in the cytosol. 3-Ketolactose galactohydrolase (EC 3.2.1.23), encoded by 2042028_._3_._peg_._1400 or 2042028_._3_._peg_._776 or 2042028_._3_._peg_._885.

Carotenoid biosynthesis
- Violaxanthin ⇌ Neoxanthin in the cytosol. violaxanthin-neoxanthin isomerase (epoxide-opening) (EC 5.3.99.9), encoded by 2042028_._3_._peg_._1378 or 2042028_._3_._peg_._836.
- 9'-cis-Neoxanthin ⇌ 9-cis-Violaxanthin in the cytosol. violaxanthin-neoxanthin isomerase (epoxide-opening) (EC 5.3.99.9), encoded by 2042028_._3_._peg_._1378 or 2042028_._3_._peg_._836.

Cyanoamino acid metabolism
- (Z)-Phenylacetaldehyde oxime ⇌ H2O + Benzyl cyanide in the cytosol. (Z)-phenylacetaldehyde-oxime hydro-lyase (EC 4.99.1.7), encoded by 2042028_._3_._peg_._1305.

ophiobolin F biosynthesis
- Isopentenyldiphosphate + Geranylgeranyl diphosphate → PPi + H+ + pendp in the cytosol. geranylgeranyl-diphosphate:isopentenyl-diphosphate transtransferase (EC 2.5.1.81), encoded by 2042028_._3_._peg_._31.

Metabolism of xenobiotics by cytochrome P450
- NADH + H+ + Chloral hydrate ⇌ H2O + NAD + Trichloroethanol in the cytosol. Trichloroethanol:NAD+ oxidoreductase (EC 1.1.1.1), encoded by 2042028_._3_._peg_._1672.

Ascorbate and aldarate metabolism
- Phosphate + H+ + GDP-L-galactose ⇌ GDP + L-Galactose 1-phosphate in the cytosol. rxn07493 (EC 2.7.7.-, 2.7.7.69), encoded by 2042028_._3_._peg_._1473.

Glycosphingolipid biosynthesis - ganglio series
- CMP-N-acetylneuraminate + GM3 ⇌ CMP + H+ + GD3 in the cytosol. CMP-N-acetylneuraminate:alpha-N-acetylneuraminyl-2,3-beta-D-galactoside alpha-2,8-N-acetylneuraminyltransferase (EC 2.4.99.8), encoded by 2042028_._3_._peg_._547.
- H2O + GM1 ⇌ Galactose + GM2 in the cytosol. D-Galactosyl-N-acetyl-D-galactosaminyl-(N-acetylneuraminyl)-D- galactosyl-D-glucosylceramide galactohydrolase (EC 3.2.1.23), encoded by 2042028_._3_._peg_._1400 or 2042028_._3_._peg_._776 or 2042028_._3_._peg_._885.

Benzoate degradation
- H+ + 4-Carboxymuconolactone → CO2 + 3-oxoadipate-enol-lactone in the cytosol. 4-Carboxymuconolactone carboxy-lyase (EC 4.1.1.44), encoded by 2042028_._3_._peg_._1674.
- H2O + NADP + CO2 + Quinol → NADPH + O2 + 2 H+ + 4-Hydroxybenzoate in the cytosol. 4-hydroxybenzoate,NADPH:oxygen oxidoreductase (1-hydroxylating, decarboxylating) (EC 1.14.13.64), no gene assigned.

Drug metabolism - other enzymes
- H2O + H+ + 5'-Deoxy-5-fluorocytidine ⇌ NH3 + Doxifluridine in the cytosol. 5'-deoxy-5-fluorocytidine aminohydrolase (EC 3.5.4.5), encoded by 2042028_._3_._peg_._550 or 2042028_._3_._peg_._825.

C5-Branched dibasic acid metabolism
- CO2 + 2-Oxobutyrate ⇌ H+ + Methyloxaloacetate in the cytosol. methyloxaloacetate carboxy-lyase (2-oxobutanoate-forming) (EC 4.1.1.3), encoded by 2042028_._3_._peg_._1943.

sedoheptulose bisphosphate bypass
- ATP + Sedoheptulose7-phosphate ⇌ ADP + H+ + Sedoheptulose 1,7-bisphosphate in the cytosol. ATP:Sedoheptulose 7-phosphate 1-phosphotransferase (EC 2.7.1.11), encoded by 2042028_._3_._peg_._1498 or (2042028_._3_._peg_._309 or 2042028_._3_._peg_._310).

Glyoxylate and dicarboxylate metabolism
- H+ + Hydroxypyruvate ⇌ CO2 + Glycolaldehyde in the cytosol. hydroxypyruvate carboxy-lyase (glycolaldehyde-forming) (EC 4.1.1.40), encoded by 2042028_._3_._peg_._1674.

pentose phosphate pathway (oxidative branch) I
- NADP + D-glucose-6-phosphate ⇌ NADPH + H+ + 6-phospho-D-glucono-1-5-lactone in the cytosol. D-glucose-6-phosphate:NADP+ 1-oxidoreductase (EC 1.1.1.363, 1.1.1.49), encoded by 2042028_._3_._peg_._479.

Folate biosynthesis
- ATP + L-Glutamate + Dihydropteroate → ADP + Phosphate + H+ + Dihydrofolate in the cytosol. 7,8-dihydropteroate:L-glutamate ligase (ADP-forming) (EC 6.3.2.12, 6.3.2.17), encoded by 2042028_._3_._peg_._661 and 2042028_._3_._peg_._661.
- ATP + L-Glutamate + Tetrahydrofolate → ADP + Phosphate + H+ + THF-L-glutamate in the cytosol. Tetrahydrofolate:L-glutamate gamma-ligase (ADP-forming) (EC 6.3.2.17), encoded by 2042028_._3_._peg_._661 and 2042028_._3_._peg_._661.

superpathway of pentose and pentitol degradation
- D-Arabinonate ⇌ H2O + 2-Dehydro-3-deoxy-D-xylonate in the cytosol. D-Arabinonate hydro-lyase (EC 4.2.1.5), encoded by 2042028_._3_._peg_._1594.

Fatty acid biosynthesis
- CoA + CO2 + Acetoacetyl-ACP → Acetyl-CoA + Malonyl-acyl-carrierprotein- in the cytosol. FabH (EC 2.3.1.180), no gene assigned.
- ocdca + ACP → H2O + Octadecanoyl-ACP in the cytosol. fatty-acyl-ACP hydrolase (EC 3.1.2.14), no gene assigned.

enterobacterial common antigen biosynthesis
- UDP-N-acetylglucosamine + Undecaprenylphosphate → UMP + Undecaprenyl diphospho N-acetyl-glucosamine in the cytosol. UDP-N-acetyl-D-glucosamine:undecaprenyl-phosphate N-acetyl-D-glucosamine phosphotransferase (EC 2.7.8.33), no gene assigned.

superpathway of chorismate metabolism
- 1-4-Dihydroxy-2-naphthoate + Farnesylfarnesylgeraniol → CO2 + PPi + 2-Demethylmenaquinol 8 in the cytosol. 1,4-dihydroxy-2-naphthoate octaprenyltransferase (EC 2.5.1.74), no gene assigned.
- S-Adenosyl-L-methionine + 2-Demethylmenaquinol 8 → S-Adenosyl-homocysteine + H+ + Menaquinol 8 in the cytosol. S-adenosylmethione:2-demthylmenaquinole methyltransferase (menaquinone 8) (EC 2.1.1.163), no gene assigned.

L-leucine degradation I
- NAD + CoA + 4MOP → NADH + CO2 + Isovaleryl-CoA in the cytosol. 4-methyl-2-oxopentanoate:NAD+ oxidoreductase (CoA-mehtylpropanoylating) (EC 1.2.1.25), no gene assigned.

glycine betaine biosynthesis IV (from glycine)
- S-Adenosyl-homocysteine + H+ + BET → S-Adenosyl-L-methionine + Dimethylglycine in the cytosol. S-adenosyl-L-methionine:N,N-dimethylglycine N-methyltransferase (EC 2.1.1.-, 2.1.1.157, 2.1.1.161), no gene assigned.
- S-Adenosyl-homocysteine + H+ + Dimethylglycine → S-Adenosyl-L-methionine + Sarcosine in the cytosol. S-adenosyl-L-methionine:sarcosine N-methyltransferase (EC 2.1.1.-, 2.1.1.156, 2.1.1.157), no gene assigned.

L-isoleucine degradation I
- NAD + CoA + 3MOP → NADH + CO2 + 2-Methylbutyryl-CoA in the cytosol. (S)-3-methyl-2-oxopentanoate:NAD+ 2-oxidoreductase (CoA-methylbutanoylating) (EC 1.2.1.-, 1.2.1.25), no gene assigned.